Starch and sucrose metabolism in an organism or community that the file does not name
Subsystem of Pseudomonas_E_sp__S36_bc31__testmultiplegenomes_RAST_fbamodel_SEED_model (TheMEMOLab/SalmonMicrobialGenomeAtlas_SMGA), a genome-scale metabolic model of an organism or community that the file does not name. It holds 7 reactions and 5 genes.
The model file names no subsystems; reactions are grouped by the subsystem or pathway that their identifiers have in BiGG, VMH, KEGG or MetaCyc, so a group may be only a fragment of its pathway.

1. Maltose alpha-D-glucosylmutase, EC 5.4.99.16
   Maltose ⇌ TRHL  (cytosol_0)
   Genes: Pseudomonas_E_sp._S36_bc31__testmultiplegenomes.RAST.CDS.1334

2. Maltose phosphate 1 beta D glucosyltransferase, EC 2.4.1.8
   Phosphate + Maltose ⇌ D-Glucose + beta-D-Glucose 1-phosphate  (cytosol_0)
   Genes: Pseudomonas_E_sp._S36_bc31__testmultiplegenomes.RAST.CDS.3794

3. Amylomaltase (maltotetraose), EC 2.4.1.25, 2.4.1.8, 3.2.1.20
   Maltose + Maltotetraose ⇌ D-Glucose + Maltopentaose  (cytosol_0)
   Genes: Pseudomonas_E_sp._S36_bc31__testmultiplegenomes.RAST.CDS.1317

4. Amylomaltase (maltopentaose), EC 2.4.1.25, 2.4.1.8, 3.2.1.20
   Maltose + Maltopentaose ⇌ D-Glucose + Maltohexaose  (cytosol_0)
   Genes: Pseudomonas_E_sp._S36_bc31__testmultiplegenomes.RAST.CDS.1317

5. Amylomaltase (maltotriose), EC 2.4.1.25, 2.4.1.8, 3.2.1.20
   Maltose + Amylotriose ⇌ D-Glucose + Maltotetraose  (cytosol_0)
   Genes: Pseudomonas_E_sp._S36_bc31__testmultiplegenomes.RAST.CDS.1317

6. CTP alpha D glucose 1 phosphate cytidylyltransferase, EC 2.7.7.33
   CTP + Glucose-1-phosphate → PPi + CDP-glucose  (cytosol_0)
   Genes: Pseudomonas_E_sp._S36_bc31__testmultiplegenomes.RAST.CDS.2537

7. cellobiose glucohydrolase, EC 3.2.1.21, 3.2.1.74
   H2O + CELB → 2 D-Glucose  (cytosol_0)
   Genes: Pseudomonas_E_sp._S36_bc31__testmultiplegenomes.RAST.CDS.2774

Genes: Pseudomonas_E_sp._S36_bc31__testmultiplegenomes.RAST.CDS.1317, Pseudomonas_E_sp._S36_bc31__testmultiplegenomes.RAST.CDS.1334, Pseudomonas_E_sp._S36_bc31__testmultiplegenomes.RAST.CDS.3794, Pseudomonas_E_sp._S36_bc31__testmultiplegenomes.RAST.CDS.2537, Pseudomonas_E_sp._S36_bc31__testmultiplegenomes.RAST.CDS.2774